Fatty acid biosynthesis in Escherichia coli 97 0003
Subsystem of AGORA2 Escherichia coli 97 0003, a genome-scale metabolic model of Escherichia coli 97 0003, version 2.01. It holds 3 reactions and 2 genes.

1. 3-Hydroxy-OPC4-CoA :NAD+ Oxidoreductase (HOPC4OR)
   3-Hydroxy-OPC4-CoA + NAD+ <=> 3-Oxo-OPC4-CoA + H+ + NADH  (cytosol)
   Genes: EC970003_RS09675 or EC970003_RS02325

2. 3-Hydroxy-OPC6-CoA:NAD+ Oxidoreductase (HOPC6OR)
   3-Hydroxy-OPC6-CoA + NAD+ <=> 3-Oxo-OPC6-CoA + H+ + NADH  (cytosol)
   Genes: EC970003_RS09675 or EC970003_RS02325

3. 3-Hydroxy-OPC8-CoA:NAD+ Oxidoreductase (HOPC8OR)
   3-Hydroxy-OPC8-CoA + NAD+ <=> 3-Oxo-OPC8-CoA + H+ + NADH  (cytosol)
   Genes: EC970003_RS02325 or EC970003_RS09675

Genes: EC970003_RS09675, EC970003_RS02325